Unassigned in an organism or community that the file does not name
Subsystem of 126 (SBRG/bigg_models), a genome-scale metabolic model of an organism or community that the file does not name. It holds 28 reactions and 34 genes.

reaction | equation | compartment | EC | gene rule | PMID
ACONIs: Aconitate isomerase (spontaneous) | trans-Aconitate ⇌ cis-Aconitate | cytosol | 5.3.3.7 | none (spontaneous) | -
ACONMT: Trans-aconitate methyltransferase | trans-Aconitate + S-Adenosyl-L-methionine → E-3-carboxy-2-pentenedioate 6-methyl ester + S-Adenosyl-L-homocysteine | cytosol | 2.1.1.144 | ECBD_2123 | -
ALPATE160pp: Apolipoprotein N-acyltransferase (phosphatidylethanolamine, periplasm) | applipoprotein + phosphatidylethanolamine (dihexadecanoyl, n-C16:0) → 2-Acyl-sn-glycero-3-phosphoethanolamine (n-C16:0) + lipoprotein | periplasm | - | ECBD_2994 and ECBD_1968 | -
ALPATG160pp: Apolipoprotein N-acyltransferase (phosphatidylglycerol, periplasm) | Phosphatidylglycerol (dihexadecanoyl, n-C16:0) + applipoprotein → 2-Acyl-sn-glycero-3-phosphoglycerol (n-C16:0) + lipoprotein | periplasm | - | ECBD_2994 and ECBD_1968 | -
ATPM: ATP maintenance requirement | ATP + H2O → ADP + Phosphate + H+ | cytosol | 3.6.1.15, 3.6.1.3, 3.6.1.5 | - | -
CAT: Catalase | 2 Hydrogen peroxide → O2 + 2 H2O | cytosol | 1.11.1.21, 1.11.1.6 | ECBD_1913 or ECBD_4081 | - Closed in the default model.
CBMKr: Carbamate kinase | ATP + CO2 + Ammonium ⇌ ADP + Carbamoyl phosphate + 2 H+ | cytosol | 2.7.2.2 | ECBD_3137 or ECBD_3334 or ECBD_0863 | -
CHOLD: Choline dehydrogenase | Choline + NAD+ → Betaine aldehyde + NADH + H+ | cytosol | 1.1.1, 1.1.1.1 | ECBD_3347 | -
BETALDHx: Betaine-aldehyde dehydrogenase | Betaine aldehyde + NAD+ + H2O → 2 H+ + Glycine betaine + NADH | cytosol | 1.2.1.8 | ECBD_3346 | -
BETALDHy: Betaine-aldehyde dehydrogenase | NADP+ + Betaine aldehyde + H2O → NADPH + Glycine betaine + 2 H+ | cytosol | 1.2.1.8 | ECBD_3346 | -
CYANST: Cyanide sulfurtransferase | Thiosulfate + Hydrogen cyanide → Sulfite + Thiocyanate + H+ | cytosol | 2.8.1.1 | ECBD_0317 | -
DSBAO1: DsbA protein reoxidation reaction (aerobic) | Ubiquinone-8 [cytosol] + periplasmic protein disulfide isomerase I (reduced) [periplasm] → Ubiquinol-8 [cytosol] + periplasmic protein disulfide isomerase I (oxidized) [periplasm] | several | - | dsbA and ECBD_2437 | -
DSBAO2: DsbA protein reoxidation reaction (anaerobic) | Menaquinone 8 [cytosol] + periplasmic protein disulfide isomerase I (reduced) [periplasm] → periplasmic protein disulfide isomerase I (oxidized) [periplasm] + Menaquinol 8 [cytosol] | several | - | dsbA and ECBD_2437 | -
DSBCGT: DsbC:glutathione thiotransferase | 2 Reduced glutathione + protein disulfide isomerase II (oxidized) → protein disulfide isomerase II (reduced) + Oxidized glutathione | periplasm | - | ECBD_0844 | -
DSBDR: DsbD reductase | Reduced thioredoxin + fused thiol:disulfide interchange protein (oxidized) → fused thiol:disulfide interchange protein (reduced) + Oxidized thioredoxin | cytosol | - | (ECBD_3895 and ECBD_1098) or (ECBD_3895 and ECBD_4259) | -
DSBGGT: DsbG:glutathione thiotransferase | 2 Reduced glutathione + periplasmic disulfide isomerase/thiol-disulphide oxidase (oxidized) → periplasmic disulfide isomerase/thiol-disulphide oxidase (reduced) + Oxidized glutathione | periplasm | - | ECBD_3048 | -
FLDR2: Flavodoxin reductase (NADPH) | NADPH + 2 flavodoxin semi oxidized → NADP+ + H+ + 2 Flavodoxin reduced | cytosol | - | (ECBD_2977 and ECBD_4100) or (ECBD_0842 and ECBD_4100) | -
GRXR: Glutaredoxin reductase | 2 Reduced glutathione + glutaredoxin (oxidized) → Oxidized glutathione + glutaredoxin (reduced) | cytosol | 1.8.4.2 | ECBD_2536 or ECBD_0115 or ECBD_1989 or ECBD_2745 | -
GTHPi: Glutathione peridoxase | Hydrogen peroxide + 2 Reduced glutathione → 2 H2O + Oxidized glutathione | cytosol | 1.11.1.9 | ECBD_1935 | -
HCO3E: HCO3 equilibration reaction | CO2 + H2O ⇌ H+ + Bicarbonate | cytosol | 4.2.1.1 | ECBD_3493 or ECBD_3318 | -
OXAMTC: Oxamate transcarbamoylase | Oxalureate + Phosphate → Carbamoyl phosphate + Oxamate | cytosol | 2.1.3.5 | - | -
PPTHpp: Phosphonate hydrogenase (periplasm) | Phosphonate + H2O → H2 + Phosphate | periplasm | - | ECBD_3281 | -
SELNPS: Selenophosphate synthase | ATP + Selenide + H2O → AMP + Phosphate + Selenophosphate | cytosol | 2.7.9.3 | ECBD_1880 | -
SPODM: Superoxide dismutase | 2 Superoxide anion + 2 H+ → Hydrogen peroxide + O2 | cytosol | 1.15.1.1 | ECBD_4115 or ECBD_1987 | - Closed in the default model.
SPODMpp: Superoxide dismutase | 2 H+ + 2 Superoxide anion → Hydrogen peroxide + O2 | periplasm | 1.15.1.1 | ECBD_1997 | - Closed in the default model.
THIORDXi: Hydrogen peroxide reductase (thioredoxin) | Reduced thioredoxin + Hydrogen peroxide → 2 H2O + Oxidized thioredoxin | cytosol | 1.11.1.15, 1.11.1.16 | (ECBD_1209 and ECBD_4259) or (ECBD_1209 and ECBD_1098) or ECBD_1935 | -
URIC: Uricase | Urate + O2 + 2 H2O → Hydrogen peroxide + Allantoin + CO2 | cytosol | 1.7.3.3 | - | -
FLDR: Flavodoxin reductase (NADPH) | H+ + NADPH + flavodoxin-oxidized → NADP+ + flavodoxin-reduced | cytosol | 1.19.1.1, 1.19.1. | (ECBD_2977 and ECBD_4100) or (ECBD_0842 and ECBD_4100) | -